G cgb00660 in Corynebacterium glutamicum ATCC 13032
Subsystem of cglutamicum_growth_product_cost (HamedRst/GEM-engine), a genome-scale metabolic model of Corynebacterium glutamicum ATCC 13032. It holds 5 reactions and 8 genes.

- 2 Pyruvate + H+ -> CO2 + (S)-2-Acetolactate in the cytosol. Acetolactate synthase (EC 2.2.1.6), encoded by lcl_NC_006958_1_prot_WP_006286979_1_1235 or lcl_NC_006958_1_prot_WP_011013388_1_98 or (lcl_NC_006958_1_prot_WP_006286979_1_1235 and lcl_NC_006958_1_prot_WP_011014246_1_1234).
- 3-Carboxy-2-hydroxy-4-methylpentanoate + NAD+ -> NADH + H+ + 3-Carboxy-4-methyl-2-oxopentanoate in the cytosol. 3-isopropylmalate dehydrogenase (EC 1.1.1.85), encoded by lcl_NC_006958_1_prot_WP_011014258_1_1248.
- 3-Carboxy-2-hydroxy-4-methylpentanoate <-> 2-Isopropylmaleate + H2O in the cytosol. 3-isopropylmalate dehydratase (EC 4.2.1.33), encoded by lcl_NC_006958_1_prot_WP_011014281_1_1274 and lcl_NC_006958_1_prot_WP_011014282_1_1275.
- 2-Isopropylmaleate + H2O <-> 3-Carboxy-3-hydroxy-4-methylpentanoate in the cytosol. 2-isopropylmalate hydratase (EC 4.2.1.33), encoded by lcl_NC_006958_1_prot_WP_011014281_1_1274 and lcl_NC_006958_1_prot_WP_011014282_1_1275.
- ATP + CoA + Succinate <-> Succinyl-CoA + ADP + Phosphate in the cytosol. Succinyl-CoA synthetase (ADP-forming) (EC 6.2.1.5), encoded by lcl_NC_006958_1_prot_WP_003863158_1_2444 and lcl_NC_006958_1_prot_WP_011265968_1_2445.

Genes: lcl_NC_006958_1_prot_WP_006286979_1_1235, lcl_NC_006958_1_prot_WP_011013388_1_98, lcl_NC_006958_1_prot_WP_011014246_1_1234, lcl_NC_006958_1_prot_WP_011014258_1_1248, lcl_NC_006958_1_prot_WP_011014281_1_1274, lcl_NC_006958_1_prot_WP_011014282_1_1275, lcl_NC_006958_1_prot_WP_003863158_1_2444, lcl_NC_006958_1_prot_WP_011265968_1_2445